AGORA 1.03 Slackia piriformis YIT 12062: Cell wall biosynthesis
Organism: Slackia piriformis YIT 12062
34 reactions and 24 genes.

1. D-alanine-polyphosphoribitol ligase (ALAPGPL)
   45 D-alanine + 45 ATP + Prenol-45n teichoic acid => 45 AMP + 45 H2O + 45 Diphosphate + Prenol-45n teichoic acid-alanine substituted  (cytosol)
   Genes: g.27488.CDS.636 and g.27488.CDS.362 and g.27488.CDS.531 and g.27488.CDS.736

2. R07384 (CDPEAS)
   CMP + 2 H+ + Plasmenylethanolamine <=> 1-Alkenyl-2-acylglycerol + CDP-ethanolamine(1-)  (cytosol)
   Genes: g.27488.CDS.1490

3. Ethanolamine ammonia-lyase (ETHAAL), EC 4.3.1.7
   Ethanolamine => acetaldehyde + Ammonium  (cytosol)
   Genes: g.27488.CDS.1690

4. glucosamine-1-phosphate N-acetyltransferase (G1PACT), EC 2.3.1.157, 2.3.1.4
   Acetyl-CoA + D-Glucosamine 1-phosphate => N-Acetyl-D-glucosamine 1-phosphate + CoA + H+  (cytosol)
   Genes: 742818.3.peg.1488

5. glutamine synthetase (uaaAgld) (GLNSP1), EC 6.3.1.2
   ATP + Ammonium + Undecaprenyl-diphospho-N-acetylmuramoyl-(N-acetylglucosamine)-L-alanyl-D-glutamyl-L-lysyl-D-alanyl-D-alanine => ADP + H+ + phosphate + Undecaprenyl-diphospho-N-acetylmuramoyl-(N-acetylglucosamine)-L-alanyl-D-glutaminyl-L-lysyl-D-alanyl-D-alanine  (cytosol)
   Genes: g.27488.CDS.251

6. Hexadecanoyl(palmitoyl)-glycerol-3-phosphate O-acyltransferase (HDG3PACT)
   Glycerol 3-phosphate + fa6coa,Iso-C16:0 CoA Isohexadecanoyl-CoA <=> 1-hexadecanoyl-sn-glycerol 3-phosphate + CoA  (cytosol)
   Genes: g.27488.CDS.563 and g.27488.CDS.342

7. phosphoglucosamine mutase (PGAMT), EC 5.4.2.10
   D-Glucosamine 1-phosphate <=> D-Glucosamine 6-phosphate  (cytosol)
   Genes: 742818.3.peg.1498 or 742818.3.peg.273

8. Stearoyl-glycerol-3-phosphate O-acyltransferase (SGAT)
   Glycerol 3-phosphate + Stearoyl-CoA (n-C18:0CoA) => 1-octadecanoyl-sn-glycerol 3-phosphate + CoA  (cytosol)
   Genes: g.27488.CDS.342 and g.27488.CDS.563

9. Tetradecanoyl-CoA(myristoyl)-glycerol-3-phosphate O-acyltransferase (TDG3PACT)
   Glycerol 3-phosphate + Tetradecanoyl-CoA (n-C14:0CoA) <=> 1-tetradecanoyl-sn-glycerol 3-phosphate + CoA  (cytosol)
   Genes: g.27488.CDS.563 and g.27488.CDS.342

10. DTDP-4-Dehydrorhamnose 3, 5-Epimerase (TDPDRE), EC 5.1.3.13
   dTDP-4-dehydro-6-deoxy-alpha-D-glucose(2-) => dTDP-4-dehydro-6-deoxy-L-mannose(2-)  (cytosol)
   Genes: unknown gene

11. Myristoyl-lipoteichoic acid synthesis n=24 unlinked D-alanine substituted (TECA3S140)
   24 D-alanine + 24 ATP + Myristoyllipoteichoic acid (n=24), linked, unsubstituted => 24 AMP + 24 H2O + Myristoyllipoteichoic acid (n=24), linked, D-alanine substituted + 24 Diphosphate  (cytosol)
   Genes: g.27488.CDS.362

12. Palmitoyl-lipoteichoic acid synthesis n=24 unlinked D-alanine substituted (TECA3S160)
   24 D-alanine + 24 ATP + Palmitoyllipoteichoic acid (n=24), linked, unsubstituted => 24 AMP + 24 H2O + Palmitoyllipoteichoic acid (n=24), linked, D-alanine substituted + 24 Diphosphate  (cytosol)
   Genes: g.27488.CDS.362

13. Stearoyl-lipoteichoic acid synthesis n=24 unlinked D-alanine substituted (TECA3S180)
   24 D-alanine + 24 ATP + Stearoyllipoteichoic acid (n=24), linked, unsubstituted => 24 AMP + 24 H2O + 24 Diphosphate + Stearoyllipoteichoic acid (n=24), linked, D-alanine substituted  (cytosol)
   Genes: g.27488.CDS.362

14. Anteisopentadecanoyl-lipoteichoic acid synthesis n=24 unlinked D-alanine substituted (TECA3SAI15)
   Anteisopentadecanoyllipoteichoic acid (n=24), linked, unsubstituted + 24 D-alanine + 24 ATP => Anteisopentadecanoyllipoteichoic acid (n=24), linked, D-alanine substituted + 24 AMP + 24 H2O + 24 Diphosphate  (cytosol)
   Genes: g.27488.CDS.362

15. Anteisoheptadecanoyl-lipoteichoic acid synthesis n=24 unlinked D-alanine substituted (TECA3SAI17)
   Anteisoheptadecanoyllipoteichoic acid (n=24), linked, unsubstituted + 24 D-alanine + 24 ATP => Anteisoheptadecanoyllipoteichoic acid (n=24), linked, D-alanine substituted + 24 AMP + 24 H2O + 24 Diphosphate  (cytosol)
   Genes: g.27488.CDS.362

16. Isotetradecanoyl-lipoteichoic acid synthesis n=24 unlinked D-alanine substituted (TECA3SI14)
   24 D-alanine + 24 ATP + Isotetradecanoyllipoteichoic acid (n=24), linked, unsubstituted => 24 AMP + 24 H2O + Isotetradecanoyllipoteichoic acid (n=24), linked, D-alanine substituted + 24 Diphosphate  (cytosol)
   Genes: g.27488.CDS.362

17. Isopentadecanoyl-lipoteichoic acid synthesis n=24 unlinked D-alanine substituted (TECA3SI15)
   24 D-alanine + 24 ATP + Isopentadecanoyllipoteichoic acid (n=24), linked, unsubstituted => 24 AMP + 24 H2O + Isopentadecanoyllipoteichoic acid (n=24), linked, D-alanine substituted + 24 Diphosphate  (cytosol)
   Genes: g.27488.CDS.362

18. Isohexadecanoyl-lipoteichoic acid synthesis n=24 unlinked D-alanine substituted (TECA3SI16)
   24 D-alanine + 24 ATP + Isohexadecanoyllipoteichoic acid (n=24), linked, unsubstituted => 24 AMP + 24 H2O + Isohexadecanoyllipoteichoic acid (n=24), linked, D-alanine substituted + 24 Diphosphate  (cytosol)
   Genes: g.27488.CDS.362

19. Isoheptadecanoyl-lipoteichoic acid synthesis n=24 unlinked D-alanine substituted (TECA3SI17)
   24 D-alanine + 24 ATP + Isoheptadecanoyllipoteichoic acid (n=24), linked, unsubstituted => 24 AMP + 24 H2O + Isoheptadecanoyllipoteichoic acid (n=24), linked, D-alanine substituted + 24 Diphosphate  (cytosol)
   Genes: g.27488.CDS.362

20. UDP-N-acetylenolpyruvoylglucosamine reductase (UAPGR), EC 1.3.1.98
   H+ + NADPH + UDP-N-acetyl-3-O-(1-carboxyvinyl)-D-glucosamine => NADP+ + UDP-N-acetylmuramate  (cytosol)
   Genes: g.27488.CDS.351 or g.27488.CDS.1796

21. UDP-N-acetylmuramoyl-L-alanine synthetase (UAMAS), EC 6.3.2.8
   L-alanine + ATP + UDP-N-acetylmuramate => ADP + H+ + phosphate + UDP-N-acetylmuramoyl-L-alanine  (cytosol)
   Genes: g.27488.CDS.1221

22. UDP-N-acetylmuramoyl-L-alanyl-D-glutamate synthetase (UAMAGS), EC 6.3.2.9
   ATP + D-Glutamate + UDP-N-acetylmuramoyl-L-alanine => ADP + H+ + phosphate + UDP-N-acetylmuramoyl-L-alanyl-D-glutamate  (cytosol)
   Genes: g.27488.CDS.1795

23. UDP-N-acetylmuramoyl-L-alanyl-D-glutamyl-meso-2,6-diaminopimelate synthetase (UAAGDS), EC 6.3.2.13
   meso-2,6-Diaminoheptanedioate + ATP + UDP-N-acetylmuramoyl-L-alanyl-D-glutamate => ADP + H+ + phosphate + UDP-N-acetylmuramoyl-L-alanyl-D-gamma-glutamyl-meso-2,6-diaminopimelate  (cytosol)
   Genes: g.27488.CDS.1741

24. UDP-N-acetylmuramoyl-L-alanyl-D-glutamyl-meso-2,6-diaminopimeloyl-D-alanyl-D-alanine synthetase (UGMDDS), EC 6.3.2.10
   D-Alanyl-D-alanine + ATP + UDP-N-acetylmuramoyl-L-alanyl-D-gamma-glutamyl-meso-2,6-diaminopimelate => ADP + H+ + phosphate + UDP-N-acetylmuramoyl-L-alanyl-D-glutamyl-meso-2,6-diaminopimeloyl-D-alanyl-D-alanine  (cytosol)
   Genes: g.27488.CDS.1503

25. phospho-N-acetylmuramoyl-pentapeptide-transferase (meso-2,6-diaminopimelate) (PAPPT3), EC 2.7.8.13
   Undecaprenyl phosphate + UDP-N-acetylmuramoyl-L-alanyl-D-glutamyl-meso-2,6-diaminopimeloyl-D-alanyl-D-alanine => Undecaprenyl-diphospho-N-acetylmuramoyl-L-alanyl-D-glutamyl-meso-2,6-diaminopimeloyl-D-alanyl-D-alanine + UMP  (cytosol)
   Genes: g.27488.CDS.1490

26. UDP-N-acetylglucosamine-N-acetylmuramyl-(pentapeptide)pyrophosphoryl-undecaprenol N-acetylglucosamine transferase (UAGPT3), EC 2.4.1.227
   UDP-N-acetyl-alpha-D-glucosamine(2-) + Undecaprenyl-diphospho-N-acetylmuramoyl-L-alanyl-D-glutamyl-meso-2,6-diaminopimeloyl-D-alanyl-D-alanine => H+ + Undecaprenyl-diphospho-N-acetylmuramoyl-(N-acetylglucosamine)-L-ala-D-glu-meso-2,6-diaminopimeloyl-D-ala-D-ala + UDP  (cytosol)
   Genes: g.27488.CDS.1113

27. glutamine synthetase (uaagmda) (GLNSP3), EC 6.3.1.2
   ATP + Ammonium + Undecaprenyl-diphospho-N-acetylmuramoyl-(N-acetylglucosamine)-L-ala-D-glu-meso-2,6-diaminopimeloyl-D-ala-D-ala => ADP + H+ + phosphate + Undecaprenyl-diphospho-N-acetylmuramoyl-(N-acetylglucosamine)-L-alanyl-D-glutaminyl-meso-2,6-diaminopimeloyl-D-alanyl-D-alanine  (cytosol)
   Genes: g.27488.CDS.251

28. Peptidoglycan subunit synthesis (PEPGLY)
   Peptidoglycan polymer (n-1 subunits) + H+ + Undecaprenyl-diphospho-N-acetylmuramoyl-(N-acetylglucosamine)-L-ala-D-glu-meso-2,6-diaminopimeloyl-D-ala-D-ala => Peptidoglycan polymer (n subunits) + CO2 + Undecaprenyl diphosphate  (cytosol)
   Genes: g.27488.CDS.71 or g.27488.CDS.756

29. undecaprenyl-diphosphatase (UDCPDP)
   H2O + Undecaprenyl diphosphate => H+ + phosphate + Undecaprenyl phosphate  (cytosol)
   Genes: g.27488.CDS.598

30. phospho-N-acetylmuramoyl-pentapeptide-transferase (gamma-glutamate) (PAPPT2), EC 2.7.8.13
   UDP-N-acetylmuramoyl-L-alanyl-gamma-D-glutamyl-L-lysyl-D-alanyl-D-alanine + Undecaprenyl phosphate => Undecaprenyl-diphospho-N-acetylmuramoyl-L-alanyl-gamma-D-glutamyl-L-lysyl-D-alanyl-D-alanine + UMP  (cytosol)
   Genes: g.27488.CDS.1490

31. UDP-N-acetylglucosamine-N-acetylmuramyl-(pentapeptide)pyrophosphoryl-undecaprenol N-acetylglucosamine transferase (UAGPT2), EC 2.4.1.227
   Undecaprenyl-diphospho-N-acetylmuramoyl-L-alanyl-gamma-D-glutamyl-L-lysyl-D-alanyl-D-alanine + UDP-N-acetyl-alpha-D-glucosamine(2-) => H+ + Undecaprenyl-diphospho-N-acetylmuramoyl-(N-acetylglucosamine)-L-alanyl-gamma-D-glutamyl-L-lysyl-D-alanyl-D-alanine + UDP  (cytosol)
   Genes: g.27488.CDS.1113

32. glutamine synthetase (uaaGgla) (GLNSP2), EC 6.3.1.2, 6.3.5.-
   ATP + Ammonium + Undecaprenyl-diphospho-N-acetylmuramoyl-(N-acetylglucosamine)-L-alanyl-gamma-D-glutamyl-L-lysyl-D-alanyl-D-alanine => ADP + H+ + phosphate + Undecaprenyl-diphospho-N-acetylmuramoyl-(N-acetylglucosamine)-L-alanyl-D-isoglutaminyl-L-lysyl-D-alanyl-D-alanine  (cytosol)
   Genes: g.27488.CDS.251

33. Undecaprenyl diphosphate synthase (UDCPDPS), EC 2.5.1, 2.5.1.31, 2.5.1.
   Farnesyl diphosphate + 8 Isopentenyl diphosphate => 8 Diphosphate + Undecaprenyl diphosphate  (cytosol)
   Genes: g.27488.CDS.1719

34. URFGTT, EC 2.1.1.163, 2.1.1.201
   2-Octaprenyl-6-methoxy-1,4-benzoquinone + S-Adenosyl-L-methionine => 2-Octaprenyl-3-methyl-6-methoxy-1,4-benzoquinone + S-Adenosyl-L-homocysteine + H+  (cytosol)
   Genes: g.27488.CDS.559